De Novo Triacylglycerol Biosynthesis TG(20:5(5Z,8Z,11Z,14Z,17Z)/18:3(9Z,12Z,15Z)/20:5(5Z,8Z,11Z,14Z,17Z)) (SMP0016152, PW017027)

Organism: Homo sapiens
Category: Metabolic

Summary:
A triglyceride (TG, triacylglycerol, TAG, or triacylglyceride) is an ester derived from glycerol and three fatty acids. Triglycerides are the main constituents of body fat in humans and other animals, as well as vegetable fat. They are also present in the blood to enable the bidirectional transference of adipose fat and blood glucose from the liver, and are a major component of human skin oils. (Wikipedia) De novo biosynthesis of triglycerides is also known as the phosphatidic acid pathway, and it is mainly associated with the liver and adipose tissue. All membrane-localized enzymes are coloured dark green in the image. First, dihydroxyacetone phosphate (or glycerone phosphate) from glycolysis is used by the cytosolic enzyme glycerol-3-phosphate dehydrogenase [NAD(+)] to synthesize sn-glycerol 3-phosphate. Second, the mitochondrial outer membrane enzyme glycerol-3-phosphate acyltransferase esterifies an acyl-group to the sn-1 position of sn-glycerol 3-phosphate to form 1-acyl-sn-glycerol 3-phosphate (lysophosphatidic acid or LPA). The next three steps are localized to the endoplasmic reticulum membrane. The enzyme 1-acyl-sn-glycerol-3-phosphate acyltransferase converts LPA into phosphatidic acid (1,2-diacyl-sn-glycerol 3-phosphate) by esterifying an acyl-group to the sn-2 position of the glycerol backbone. Next, magnesium-dependent phosphatidate phosphatase catalyzes the conversion of phosphatidic acid into diacylglycerol. Last, the enzyme diacylglycerol O-acyltransferase synthesizes triacylglycerol from diacylglycerol and a fatty acyl-CoA.

Steps:
1. NADH + Dihydroxyacetone phosphate + Hydrogen Ion => NAD + Glycerol 3-phosphate; enzyme: Glycerol-3-phosphate dehydrogenase [NAD(+)], cytoplasmic (GPD1)
2. Eicosapentaenoyl-CoA + Glycerol 3-phosphate => Coenzyme A + LPA(20:5(5Z,8Z,11Z,14Z,17Z)/0:0); enzyme: Glycerol-3-phosphate acyltransferase 1, mitochondrial (GPAM)
3. alpha-Linolenoyl-CoA + LPA(20:5(5Z,8Z,11Z,14Z,17Z)/0:0) => Coenzyme A + PA(20:5(5Z,8Z,11Z,14Z,17Z)/18:3(9Z,12Z,15Z)); enzyme: 1-acyl-sn-glycerol-3-phosphate acyltransferase alpha (AGPAT1)
4. Water + PA(20:5(5Z,8Z,11Z,14Z,17Z)/18:3(9Z,12Z,15Z)) => DG(20:5(5Z,8Z,11Z,14Z,17Z)/18:3(9Z,12Z,15Z)/0:0) + Phosphate; enzyme: Phosphatidate phosphatase LPIN1 (LPIN1)
5. DG(20:5(5Z,8Z,11Z,14Z,17Z)/18:3(9Z,12Z,15Z)/0:0) + Eicosapentaenoyl-CoA => Coenzyme A + TG(20:5(5Z,8Z,11Z,14Z,17Z)/18:3(9Z,12Z,15Z)/20:5(5Z,8Z,11Z,14Z,17Z))[iso3]; enzyme: Diacylglycerol O-acyltransferase 1 (DGAT1)

Linked pathways:
Glycolysis via Dihydroxyacetone phosphate

Proteins:
Glycerol-3-phosphate acyltransferase 1, mitochondrial (GPAM, Q9HCL2); Glycerol-3-phosphate dehydrogenase [NAD(+)], cytoplasmic (GPD1, P21695); 1-acyl-sn-glycerol-3-phosphate acyltransferase alpha (AGPAT1, Q99943); Diacylglycerol O-acyltransferase 1 (DGAT1, O75907); Phosphatidate phosphatase LPIN1 (LPIN1, Q14693)

Metabolites:
Coenzyme A; DG(20:5(5Z,8Z,11Z,14Z,17Z)/18:3(9Z,12Z,15Z)/0:0); Dihydroxyacetone phosphate; Eicosapentaenoyl-CoA; Glycerol 3-phosphate; Hydrogen Ion; LPA(20:5(5Z,8Z,11Z,14Z,17Z)/0:0); NAD; NADH; PA(20:5(5Z,8Z,11Z,14Z,17Z)/18:3(9Z,12Z,15Z)); Phosphate; TG(20:5(5Z,8Z,11Z,14Z,17Z)/18:3(9Z,12Z,15Z)/20:5(5Z,8Z,11Z,14Z,17Z))[iso3]; Water; alpha-Linolenoyl-CoA

References:
PMID 18238778, PMID 21873652, PMID 16214399, PMID 8944226, PMID 24549054, PMID 7772607, PMID 14702039, PMID 17974005